# D-Amino acid metabolism - Burkholderia thailandensis E264
KEGG pathway bte00470
Organism: Burkholderia thailandensis E264 (Prokaryotes > Bacteria > Betaproteobacteria > Burkholderia)
Derived from the reference map by orthology, which does not show that the pathway is active here.
Class: Metabolism > Metabolism of other amino acids

Hydroxyproline degradation, trans-4-hydroxy-L-proline => 2-oxoglutarate (module M00948, complete in this genome):
(1) Hydroxyproline <=> cis-4-Hydroxy-D-proline (R03296, EC 5.1.1.8). Catalysed by 4-hydroxyproline epimerase: BTH_II2067.
(2) cis-4-Hydroxy-D-proline => 1-Pyrroline-4-hydroxy-2-carboxylate. cis-4-Hydroxy-D-proline + Acceptor <=> 1-Pyrroline-4-hydroxy-2-carboxylate + Reduced acceptor (R11428, EC 1.5.99.-). Catalysed by D-hydroxyproline dehydrogenase subunit beta: BTH_II2066; D-hydroxyproline dehydrogenase subunit alpha: BTH_II2064; D-hydroxyproline dehydrogenase subunit gamma: BTH_II2065.
(3) 1-Pyrroline-4-hydroxy-2-carboxylate => 2,5-Dioxopentanoate. 1-Pyrroline-4-hydroxy-2-carboxylate + H2O <=> 2,5-Dioxopentanoate + Ammonia (R02280, EC 3.5.4.22). Catalysed by 1-pyrroline-4-hydroxy-2-carboxylate deaminase: BTH_II2068.
(4) 2,5-Dioxopentanoate => 2-Oxoglutarate. 2,5-Dioxopentanoate + NADP+ + H2O <=> 2-Oxoglutarate + NADPH + H+ (R00264, EC 1.2.1.26). Catalysed by 2,5-dioxopentanoate dehydrogenase: BTH_I0186, BTH_II0038, BTH_II1631, BTH_II2070.

Further reactions:
  D-Ornithine <=> 5-Amino-2-oxopentanoic acid. D-Ornithine + 2-Oxo acid <=> 5-Amino-2-oxopentanoic acid + D-Amino acid (R02459, EC 2.6.1.21). Catalysed by D-alanine transaminase: BTH_I0381.
  D-Arginine <=> 5-Guanidino-2-oxopentanoate. D-Arginine + 2-Oxo acid <=> 5-Guanidino-2-oxopentanoate + D-Amino acid (R02924, EC 2.6.1.21). Catalysed by D-alanine transaminase: BTH_I0381.
  L-Arginine <=> D-Arginine (R00567, EC 5.1.1.10). Catalysed by amino-acid racemase: BTH_II1157.
  L-Alanine <=> D-Alanine (R00401, EC 5.1.1.1). Catalysed by alanine racemase: alr-1 (BTH_I2007), alr-2 (BTH_II1715).
  D-Alanine <=> Pyruvate. D-Alanine + 2-Oxoglutarate <=> Pyruvate + D-Glutamate (R01148, EC 2.6.1.21). Catalysed by D-alanine transaminase: BTH_I0381.
  D-Alanine => D-Alanyl-D-alanine. ATP + 2 D-Alanine <=> ADP + Orthophosphate + D-Alanyl-D-alanine (R01150, EC 6.3.2.4). Catalysed by D-alanine-D-alanine ligase: BTH_I1120.
  D-Alanine <=> Pyruvate. D-Amino acid + Pyruvate <=> 2-Oxo acid + D-Alanine (R01344, EC 2.6.1.21). Catalysed by D-alanine transaminase: BTH_I0381.
  L-Glutamine <=> D-Glutamine (R00579, EC 5.1.1.10). Catalysed by amino-acid racemase: BTH_II1157.
  D-Glutamine => D-Glutamate. D-Glutamine + H2O <=> D-Glutamate + Ammonia (R01579, EC 3.5.1.2). Catalysed by glutaminase: BTH_II1788.
  D-Glutamate => UDP-N-acetylmuramoyl-L-alanyl-D-glutamate. ATP + UDP-N-acetylmuramoyl-L-alanine + D-Glutamate <=> ADP + Orthophosphate + UDP-N-acetylmuramoyl-L-alanyl-D-glutamate (R02783, EC 6.3.2.9). Catalysed by UDP-N-acetylmuramoylalanine--D-glutamate ligase: murD (BTH_I1116).
  L-Glutamate <=> D-Glutamate (R00260, EC 5.1.1.3). Catalysed by glutamate racemase: murI (BTH_II2022).
  L-Serine <=> D-Serine (R00589, EC 5.1.1.10). Catalysed by amino-acid racemase: BTH_II1157.
  D-Serine <=> Pyruvate. D-Serine <=> Pyruvate + Ammonia (R00221, EC 4.3.1.18). Catalysed by D-serine dehydratase: dsdA (BTH_II0245).
  L-Ornithine <=> D-Ornithine (R00672, EC 5.1.1.10). Catalysed by amino-acid racemase: BTH_II1157.
  D-Phenylalanine => Phenylpyruvate. D-Phenylalanine + H2O + Quinone <=> Phenylpyruvate + Ammonia + Hydroquinone (R01374, EC 1.4.5.1). Catalysed by D-amino-acid dehydrogenase: BTH_I1656, BTH_II0223.
  D-Phenylalanine <=> Phenylpyruvate. D-Phenylalanine + 2-Oxoglutarate <=> Phenylpyruvate + D-Glutamate (R01582, EC 2.6.1.21). Catalysed by D-alanine transaminase: BTH_I0381.
  L-Cysteine <=> D-Cysteine (R00903, EC 5.1.1.10). Catalysed by amino-acid racemase: BTH_II1157.
  LL-2,6-Diaminoheptanedioate <=> meso-2,6-Diaminoheptanedioate (R02735, EC 5.1.1.7). Catalysed by diaminopimelate epimerase: dapF (BTH_I0172).
  meso-2,6-Diaminoheptanedioate => L-Lysine. meso-2,6-Diaminoheptanedioate <=> L-Lysine + CO2 (R00451, EC 4.1.1.20). Catalysed by diaminopimelate decarboxylase: lysA (BTH_I3031), BTH_II2095.
  L-Lysine <=> D-Lysine (R00460, EC 5.1.1.10). Catalysed by amino-acid racemase: BTH_II1157.
  D-Lysine => 6-Amino-2-oxohexanoate. D-Lysine + 2-Oxo acid <=> 6-Amino-2-oxohexanoate + D-Amino acid (R02851, EC 2.6.1.21). Catalysed by D-alanine transaminase: BTH_I0381.

Modules complete in this genome:
  Hydroxyproline degradation, trans-4-hydroxy-L-proline => 2-oxoglutarate (M00948)
